One subsystem of 521006.8 (emmamglass/PATHGENN), a genome-scale metabolic model of Neisseria gonorrhoeae NCCP11945: 17 reactions and 12 genes.
The model file names no subsystems; reactions are grouped by the subsystem or pathway that their identifiers have in BiGG, VMH, KEGG or MetaCyc, so a group may be only a fragment of its pathway.
Identifiers like ngk:NGK_0273 are KEGG genes, often of other species, which seem to stand in for this genome's matching genes.

1. (S)-2-acetolactate pyruvate-lyase (carboxylating), EC 2.2.1.6, 4.1.3.18
   2 Pyruvate + H+ → CO2 + (2S)-2-hydroxy-2-methyl-3-oxobutanoate  (cytosol)
   Genes: ngk:NGK_0273 or rub:GBA63_11955 or nme:NMB1576

2. (R)-2,3-Dihydroxy-3-methylbutanoate:NADP+ oxidoreductase (isomerizing), EC 1.1.1.86
   NADPH + H+ + (2S)-2-hydroxy-2-methyl-3-oxobutanoate ⇌ NADP + (2R)-2,3-dihydroxy-3-methylbutanoate  (cytosol)
   Genes: ngo:NGO1233

3. (R)-2,3-Dihydroxy-3-methylbutanoate hydro-lyase, EC 4.2.1.9
   (2R)-2,3-dihydroxy-3-methylbutanoate → H2O + 3-Methyl-2-oxobutanoate  (cytosol)
   Genes: ngk:NGK_0999

4. Valine--Pyruvate Aminotransferase, EC 2.6.1.66
   L-Valine + Pyruvate ⇌ 3-Methyl-2-oxobutanoate + L-Alanine  (cytosol)
   Genes: lhk:LHK_02491 or ngo:NGO0082 or ngk:NGK_0738

5. 2-Isopropylmalate Synthase, EC 2.3.3.13, 4.1.3.12
   H2O + Acetyl-CoA + 3-Methyl-2-oxobutanoate → CoA + H+ + 2-Isopropylmalate  (cytosol)
   Genes: ngk:NGK_0960

6. Isopropylmalate Isomerase, EC 4.2.1.33
   2-Isopropylmalate ⇌ H2O + 2-Isopropylmaleate  (cytosol)
   Genes: ngo:NGO0677 or ngk:NGK_1227

7. Isopropylmalate Isomerase, EC 4.2.1.33
   3-Isopropylmalate ⇌ 2-Isopropylmaleate + H2O  (cytosol)
   Genes: ngo:NGO0677 or ngk:NGK_1227

8. (S)-2-Acetolactate methylmutase, EC 1.1.1.86, 5.4.99.3
   (2S)-2-hydroxy-2-methyl-3-oxobutanoate ⇌ 2-Oxo-3-hydroxyisovalerate  (cytosol)
   Genes: ngo:NGO1233

9. (R)-2,3-Dihydroxy-3-methylbutanoate:NADP+ oxidoreductase, EC 1.1.1.86
   NADP + 2,3-Dihydroxy-isovalerate ⇌ NADPH + H+ + 2-Oxo-3-hydroxyisovalerate  (cytosol)
   Genes: ngo:NGO1233

10. (R)-2-Methylmalate Hydro-Lyase, EC 4.2.1.35
   D-Citramalate ⇌ H2O + Citraconate  (cytosol)
   Genes: ngo:NGO0677 or ngk:NGK_1227

11. 2-methylmaleate hydratase
   Citraconate + H2O ⇌ D-erythro-3-Methylmalate  (cytosol)
   Genes: ngo:NGO0677 or ngk:NGK_1227

12. (2R,3S)-3-methylmalate:NAD+ oxidoreductase, EC 1.1.1.85
   NAD + D-erythro-3-Methylmalate → NADH + CO2 + 2-Oxobutyrate  (cytosol)
   Genes: ngo:NGO0674

13. Acetolactate Synthase, EC 2.2.1.6
   Pyruvate + H+ + 2-Oxobutyrate ⇌ CO2 + 2-Aceto-2-hydroxybutanoate  (cytosol)
   Genes: ngk:NGK_0273 or rub:GBA63_11955 or nme:NMB1576

14. (S)-2-Aceto-2-hydroxybutanoate:NADP+ oxidoreductase (isomerizing), EC 1.1.1.86, 5.4.99.3
   2-Aceto-2-hydroxybutanoate ⇌ (R)-3-Hydroxy-3-methyl-2-oxopentanoate  (cytosol)
   Genes: ngo:NGO1233

15. (R)-2,3-Dihydroxy-3-methylpentanoate:NADP+ oxidoreductase, EC 1.1.1.86
   NADP + 2,3-Dihydroxy-3-methylvalerate ⇌ NADPH + H+ + (R)-3-Hydroxy-3-methyl-2-oxopentanoate  (cytosol)
   Genes: ngo:NGO1233

16. Dihydroxy-Acid Dehydratase, EC 4.2.1.9
   2,3-Dihydroxy-3-methylvalerate → 3MOP + H2O  (cytosol)
   Genes: ngk:NGK_0999

17. (2R,3S)-3-isopropylmalate:NAD+ oxidoreductase, EC 1.1.1.85
   NAD + 3-Isopropylmalate ⇌ 2-isopropyl-3-oxosuccinate + NADH + H+  (cytosol)
   Genes: ngo:NGO0674

Subsystem: Valine, leucine and isoleucine biosynthesis